Glycerolipid metabolism in an organism or community that the file does not name
Subsystem of SRR9219934.asm1 (Gibbons-Lab/2021_microbiome_course_data), a genome-scale metabolic model of an organism or community that the file does not name. It holds 3 reactions and 11 genes.
The model file names no subsystems; reactions are grouped by the subsystem or pathway that their identifiers have in BiGG, VMH, KEGG or MetaCyc, so a group may be only a fragment of its pathway.

- D-Glyceraldehyde + H+ + NADPH <=> Glycerol + NADP+ in the cytosol. Alcohol dehydrogenase  glycerol  NADP (EC 1.1.1.2, 1.1.1.21, 1.1.1.372, 1.1.1.72), encoded by k141_136_7 or k141_169_159 or k141_185_45 or k141_19_20 or k141_206_160 or k141_206_74.
- ATP + Dihydroxyacetone => ADP + Dihydroxyacetone phosphate + H+ in the cytosol. Dihydroxyacetone kinase (EC 2.7.1.29), encoded by k141_175_37 or k141_75_17.
- D-Glyceraldehyde + H2O + NAD+ => (R)-Glycerate + 2 H+ + NADH in the cytosol. D-Glyceraldehyde dehydrogenase (EC 1.2.1.3), encoded by k141_169_135 or k141_185_44 or k141_206_177.

Genes: k141_136_7, k141_169_159, k141_185_45, k141_19_20, k141_206_160, k141_206_74, k141_175_37, k141_75_17, k141_169_135, k141_185_44, k141_206_177